Pathway: Cytoskeleton in muscle cells - Actinoplanes sp. L3-i22
KEGG pathway actl04820
Organism: Actinoplanes sp. L3-i22 (Prokaryotes > Bacteria > Actinomycetota > Actinoplanes)
Genes are placed on KEGG's reference pathway by orthology. The organism may not use every step.
Only part of this genome's gene assignments is listed here.
Class: Cellular Processes > Cell motility

[Genes]
  eno1 (L3i22_007900): enolase 1 [K01689; EC 4.2.1.11]
  eno (L3i22_105920): enolase [K01689; EC 4.2.1.11]
